Pseudomonas_SEED_model (gregmedlock/psy_recon): beta-Alanine metabolism
Organism: an organism or community that the file does not name
7 reactions and 15 genes.
The model file names no subsystems; reactions are grouped by the subsystem or pathway that their identifiers have in BiGG, VMH, KEGG or MetaCyc, so a group may be only a fragment of its pathway.

reaction | equation | compartment | EC | gene rule | PMID
rxn00501_c0: 3 Oxopropanoate NAD plus oxidoreductase decarboxylating CoA acetylating | NAD + CoA + 3-Oxopropanoate <-> NADH + CO2 + Acetyl-CoA | cytosol_0 | 1.2.1.18, 1.2.1.27 | AAO54324.1 | -
rxn02261_c0: rxn02261 | CoA + 2 H+ + Hydracrylic acid <-> H2O + 3-Hydroxypropanoyl-CoA | cytosol_0 | 3.1.2.4 | AAO57174.1 | -
rxn02181_c0: 3-Hydroxypropionyl-CoA hydro-lyase | 3-Hydroxypropanoyl-CoA <-> H2O + Acrylyl-CoA | cytosol_0 | 4.2.1.116, 4.2.1.17 | AAO56992.1 or AAO54812.1 | -
rxn02182_c0: beta alanyl CoA ammonia lyase acryloyl CoA forming | beta-Alanyl-CoA <-> NH3 + Acrylyl-CoA | cytosol_0 | 4.3.1.6 | AAO53748.1 or AAO53679.1 | -
rxn00656_c0: L-Alanine:3-oxopropanoate aminotransferase | L-Alanine + 3-Oxopropanoate <-> Pyruvate + beta-Alanine | cytosol_0 | 2.6.1.18 | AAO54316.1 or AAO58734.1 | -
rxn00653_c0: 3 aminopropanal NAD plus oxidoreductase | NADH + 2 H+ + beta-Alanine <-> H2O + NAD + 3-Aminopropanal | cytosol_0 | 1.2.1.-, 1.2.1.19, 1.2.1.3 | AAO53646.1 or AAO56553.1 or AAO53962.1 or AAO55399.1 or AAO56175.1 or AAO54270.1 | -
rxn01791_c0: Pantoate beta alanine ligase AMP forming | ATP + beta-Alanine + Pantoate -> PPi + AMP + 2 H+ + PAN | cytosol_0 | 6.3.2.1 | AAO54494.1 | -

Genes: AAO54324.1, AAO57174.1, AAO54316.1, AAO58734.1, AAO56992.1, AAO54812.1, AAO53748.1, AAO53679.1, AAO53646.1, AAO56553.1, AAO53962.1, AAO55399.1, AAO56175.1, AAO54270.1, AAO54494.1